cobalamin salvage (eukaryotic) in an organism or community that the file does not name
Subsystem of azospira_genomic (mishakula-group/community_sampling), a genome-scale metabolic model of an organism or community that the file does not name. It holds 4 reactions and 1 gene.
The model file names no subsystems; reactions are grouped by the subsystem or pathway that their identifiers have in BiGG, VMH, KEGG or MetaCyc, so a group may be only a fragment of its pathway.

- ATP0 [oryzae_c] + Cob(I)yrinate diamide0 [oryzae_c] + 0.01 oryzae_rxn03535_oryzae_c0_oryzae_c upper bound [fraction_reaction] ⇌ Triphosphate0 [oryzae_c] + Adenosyl cobyrinate diamide0 [oryzae_c] + 0.01 oryzae_rxn03535_oryzae_c0_oryzae_c lower bound [fraction_reaction]. ATP:cob(I)yrinic acid-a,c-diamide Cobeta-adenosyltransferase (EC 2.5.1.17), encoded by oryzae_NC_016616_1_537769_538365.
- ATP0 [oryzae_c] + Cobinamide0 [oryzae_c] + 0.01 oryzae_rxn05029_oryzae_c0_oryzae_c upper bound [fraction_reaction] ⇌ Triphosphate0 [oryzae_c] + Adenosyl cobinamide0 [oryzae_c] + 0.01 oryzae_rxn05029_oryzae_c0_oryzae_c lower bound [fraction_reaction]. ATP:cobinamide Cobeta-adenosyltransferase (EC 2.5.1.17), encoded by oryzae_NC_016616_1_537769_538365.
- ATP0 [oryzae_c] + Cbl0 [oryzae_c] + 0.01 oryzae_rxn08194_oryzae_c0_oryzae_c upper bound [fraction_reaction] ⇌ Triphosphate0 [oryzae_c] + Calomide0 [oryzae_c] + 0.01 oryzae_rxn08194_oryzae_c0_oryzae_c lower bound [fraction_reaction]. ATP:cob(I)alamin Co-beta-adenosyltransferase (EC 2.5.1.17), encoded by oryzae_NC_016616_1_537769_538365.
- H2O0 [oryzae_c] + ATP0 [oryzae_c] + Cbl0 [oryzae_c] + 0.01 oryzae_rxn10091_oryzae_c0_oryzae_c upper bound [fraction_reaction] → PPi0 [oryzae_c] + Phosphate0 [oryzae_c] + H+0 [oryzae_c] + Calomide0 [oryzae_c]. cob(I)alamin adenosyltransferase (EC 2.5.1.17), encoded by oryzae_NC_016616_1_537769_538365.